Cardiolipin Biosynthesis CL(i-14:0/18:0/a-21:0/23:0) (SMP0240273)

Organism: Homo sapiens
Category: Metabolite Pathway / Metabolic

Summary
Cardiolipin (CL) is an important component of the inner mitochondrial membrane where it constitutes about 20% of the total lipid composition. It is essential for the optimal function of numerous enzymes that are involved in mitochondrial energy metabolism (Wikipedia). Cardiolipin biosynthesis occurs mainly in the mitochondria, but there also exists an alternative synthesis route for CDP-diacylglycerol that takes place in the endoplasmic reticulum. This second route may supplement this pathway. All membrane-localized enzymes are coloured dark green in the image. First, dihydroxyacetone phosphate (or glycerone phosphate) from glycolysis is used by the cytosolic enzyme glycerol-3-phosphate dehydrogenase [NAD(+)] to synthesize sn-glycerol 3-phosphate. Second, the mitochondrial outer membrane enzyme glycerol-3-phosphate acyltransferase esterifies an acyl-group to the sn-1 position of sn-glycerol 3-phosphate to form 1-acyl-sn-glycerol 3-phosphate (lysophosphatidic acid or LPA). Third, the enzyme 1-acyl-sn-glycerol-3-phosphate acyltransferase converts LPA into phosphatidic acid (PA or 1,2-diacyl-sn-glycerol 3-phosphate) by esterifying an acyl-group to the sn-2 position of the glycerol backbone. PA is then transferred to the inner mitochondrial membrane to continue cardiolipin synthesis. Fourth, magnesium-dependent phosphatidate cytidylyltransferase catalyzes the conversion of PA into CDP-diacylglycerol. Fifth, CDP-diacylglycerol--glycerol-3-phosphate 3-phosphatidyltransferase synthesizes phosphatidylglycerophosphate (PGP). Sixth, phosphatidylglycerophosphatase and protein-tyrosine phosphatase dephosphorylates PGP to form phosphatidylglycerol (PG). Last, cardiolipin synthase catalyzes the synthesis of cardiolipin by transferring a phosphatidyl group from a second CDP-diacylglycerol to PG. It requires a divalent metal cation cofactor.

Reactions among these elements
1. Dihydroxyacetone phosphate + NADH => Glycerol 3-phosphate + NAD; catalyst: Glycerol-3-phosphate dehydrogenase [NAD(+)], cytoplasmic (GPD1)
2. Isotetradecanoyl-CoA + Glycerol 3-phosphate => Coenzyme A + LysoPA(i-14:0/0:0); catalyst: Glycerol-3-phosphate acyltransferase (GPAM)

Proteins
Glycerol-3-phosphate dehydrogenase [NAD(+)], cytoplasmic (GPD1, P21695); 1-Acyl-sn-glycerol-3-phosphate acyltransferase epsilon (AGPAT5, Q9NUQ2); Phosphatidate cytidylyltransferase 2 (CDS2, O95674); CDP-diacylglycerol--glycerol-3-phosphate 3-phosphatidyltransferase, mitochondrial (PGS1, Q32NB8); Phosphatidylglycerophosphatase and protein-tyrosine phosphatase 1 (PTPMT1, Q8WUK0); Cardiolipin synthase (CRLS1, Q9UJA2); Glycerol-3-phosphate acyltransferase

Genes in the diagram
GPAM

Metabolites
Coenzyme A; Cytidine monophosphate; Cytidine triphosphate; Dihydroxyacetone phosphate; Glycerol 3-phosphate; Hydrogen Ion; Isotetradecanoyl-CoA; LysoPA(i-14:0/0:0); NAD; NADH; PG(16:0/16:0); Phosphate; Pyrophosphate; Stearoyl-CoA; Water

References
PMID 16678169, PMID 21173190, PMID 22409430, PMID 16460752, PMID 24549054, PMID 7772607, PMID 14702039, PMID 17974005